One subsystem of Genome-scale model of Yarrowia lipolytica W29 (yhong075-sketch/iyali26_gem), a genome-scale metabolic model of Yarrowia lipolytica: 116 reactions and 27 genes.

reaction | equation | compartment | EC | gene rule | PMID
ADP/ATP transporter | ATP [mitochondria] + ADP [cytoplasm] <-> ATP [cytoplasm] + ADP [mitochondria] | several | - | YALI1_A10708g or YALI1_D10535g or YALI1_F26167g | -
carnithine-acetylcarnithine carrier | O-acetylcarnitine [cytoplasm] + (R)-carnitine [mitochondria] -> (R)-carnitine [cytoplasm] + O-acetylcarnitine [mitochondria] | several | - | YALI1_C03415g | -
coenzyme A transport | CoA [cytoplasm] -> CoA [mitochondria] | several | - | YALI1_F20788g | -
fadH2 transport | FADH2 [mitochondria] -> FADH2 [cytoplasm] | several | - | COBRAProtein766 | -
iron (II) transport | iron_Fe [cytoplasm] -> iron_Fe [mitochondria] | several | - | - | -
isopentenyl diphosphate transport | isopentenyl diphosphate [cytoplasm] <-> isopentenyl diphosphate [mitochondria] | several | - | - | -
L-lactate transport | (S)-lactate [cytoplasm] <-> (S)-lactate [mitochondria] | several | - | YALI1_C21946g or YALI1_C29538g or YALI1_D25400g or YALI1_D32568g or YALI1_B25506g or COBRAProtein759 | -
NAD transport | NAD [cytoplasm] -> NAD [mitochondria] | several | - | YALI1_E19682g or YALI1_E19682g | -
NAD transport | NAD [cytoplasm] + dAMP [mitochondria] -> NAD [mitochondria] + dAMP [cytoplasm] | several | - | YALI1_E19682g | -
NAD transport | AMP [mitochondria] + NAD [cytoplasm] -> NAD [mitochondria] + AMP [cytoplasm] | several | - | YALI1_E19682g | -
NAD transport | NAD [cytoplasm] + dGMP [mitochondria] -> NAD [mitochondria] + dGMP [cytoplasm] | several | - | YALI1_E19682g | -
pentaprenyl diphosphate transport | pentaprenyl diphosphate [cytoplasm] <-> pentaprenyl diphosphate [mitochondria] | several | - | - | -
S-adenosyl-L-methionine transport | S-adenosyl-L-methionine [cytoplasm] <-> S-adenosyl-L-methionine [mitochondria] + H+_p+1 [cytoplasm] | several | - | YALI1_C26544g | -
aspartate transport | H+_p+1 [cytoplasm] + L-aspartate [cytoplasm] <-> H+_p+1 [mitochondria] + L-aspartate [mitochondria] | several | - | YALI1_D34529g | -
aspartate-glutamate transporter | L-glutamate [cytoplasm] + L-aspartate [mitochondria] -> L-glutamate [mitochondria] + L-aspartate [cytoplasm] | several | - | YALI1_D34529g | -
CTP transport | H+_p+1 [cytoplasm] + CTP [cytoplasm] + CMP [mitochondria] -> H+_p+1 [mitochondria] + CMP [cytoplasm] + CTP [mitochondria] | several | - | YALI1_F08225g | -
CTP/CMP antiport | 2 H+_p+1 [cytoplasm] + CTP [cytoplasm] + CMP [mitochondria] -> 2 H+_p+1 [mitochondria] + CMP [cytoplasm] + CTP [mitochondria] | several | - | YALI1_F08225g | -
D-lactate transport | (R)-lactate [cytoplasm] + H+_p+1 [cytoplasm] -> (R)-lactate [mitochondria] + H+_p+1 [mitochondria] | several | - | - | -
D-lactate/pyruvate antiport | (R)-lactate [cytoplasm] + pyruvate [mitochondria] <-> pyruvate [cytoplasm] + (R)-lactate [mitochondria] | several | - | - | -
pyruvate transport | pyruvate [cytoplasm] + H+_p+1 [cytoplasm] -> pyruvate [mitochondria] + H+_p+1 [mitochondria] | several | - | - | -
GTP/GDP translocase | H+_p+1 [cytoplasm] + GDP [mitochondria] + GTP [cytoplasm] -> H+_p+1 [mitochondria] + GTP [mitochondria] + GDP [cytoplasm] | several | 2.7.4.- | YALI1_C20198g | -
L-glutamate transport | H+_p+1 [cytoplasm] + L-glutamate [cytoplasm] -> H+_p+1 [mitochondria] + L-glutamate [mitochondria] | several | - | YALI1_D34529g | -
ornithine transport | H+_p+1 [cytoplasm] + ornithine [mitochondria] -> H+_p+1 [mitochondria] + ornithine [cytoplasm] | several | - | YALI1_D08734g | -
oxaloacetate transport | H+_p+1 [cytoplasm] + oxaloacetate [cytoplasm] -> H+_p+1 [mitochondria] + oxaloacetate [mitochondria] | several | 5.3.2.2 | COBRAProtein818 | -
phosphate transport | H+_p+1 [cytoplasm] + phosphate [cytoplasm] -> H+_p+1 [mitochondria] + phosphate [mitochondria] | several | 1.14.13.169 | YALI1_C07423g or YALI1_F19090g | -
UTP transport | H+_p+1 [cytoplasm] + UTP [cytoplasm] + FMN [mitochondria] + UMP [mitochondria] -> H+_p+1 [mitochondria] + UMP [cytoplasm] + FMN [cytoplasm] + UTP [mitochondria] | several | - | YALI1_F08225g | -
UTP/UMP antiport | 2 H+_p+1 [cytoplasm] + UTP [cytoplasm] + UMP [mitochondria] -> 2 H+_p+1 [mitochondria] + UMP [cytoplasm] + UTP [mitochondria] | several | - | YALI1_F08225g | -
4-aminobutanal transport | 4-aminobutanal [cytoplasm] + H+_p+1 [cytoplasm] <-> 4-aminobutanal [mitochondria] | several | - | - | -
arginine transport | H+_p+1 [cytoplasm] + L-arginine [cytoplasm] -> H+_p+1 [mitochondria] + L-arginine [mitochondria] | several | - | - | -
proton leak | H+_p+1 [cytoplasm] -> H+_p+1 [mitochondria] | several | - | - | -
2-Methylpropanoyl-CoA transport | 2-methylpropanoyl-CoA [mitochondria] <-> 2-Methylpropanoyl-CoA [cytoplasm] + 4 H+_p+1 [cytoplasm] | several | - | - | -
Decanoyl-CoA transport | Decanoyl-CoA [cytoplasm] + 4 H+_p+1 [cytoplasm] <-> decanoyl-CoA [mitochondrial membrane] | several | - | - | -
Decanoyl_CoA__n_C100CoA Transport | Decanoyl CoA n [cytoplasm] <-> decanoyl-CoA [mitochondrial membrane] | several | - | - | -
succinate transport | phosphate [mitochondria] + succinate [cytoplasm] -> phosphate [cytoplasm] + succinate [mitochondria] | several | - | YALI1_B04831g | -
succinate-fumarate transport | fumarate [mitochondria] + succinate [cytoplasm] -> fumarate [cytoplasm] + succinate [mitochondria] | several | - | YALI1_E41148g | -
thiamine diphosphate transport | TDP [cytoplasm] -> TDP [mitochondria] | several | - | COBRAProtein868 | -
2-dehydro-3-deoxy-D-arabino-heptonate7-phohsphate transport | 7-phospho-2-dehydro-3-deoxy-D-arabino-heptonic acid [cytoplasm] <-> 7-phospho-2-dehydro-3-deoxy-D-arabino-heptonic acid [mitochondria] | several | - | - | -
2-dehydropantoate transport | 2-dehydropantoate [cytoplasm] <-> 2-dehydropantoate [mitochondria] | several | - | - | -
2-isopropylmalate transport | 2-isopropylmalate [cytoplasm] <-> 2-isopropylmalate [mitochondria] | several | - | - | -
2-oxobutanoate transporter | 2-oxobutanoate [cytoplasm] <-> 2-oxobutanoate [mitochondria] | several | - | - | -
3-carboxy-4-methyl-2-oxopentanoate transport | (2S)-2-isopropyl-3-oxosuccinate [cytoplasm] <-> (2S)-2-isopropyl-3-oxosuccinate [mitochondria] | several | - | - | -
3-methyl-2-oxopentanoate transport | (S)-3-methyl-2-oxopentanoate [cytoplasm] <-> (S)-3-methyl-2-oxopentanoate [mitochondria] | several | - | - | -
4-aminobenzoate transport | 4-aminobenzoate [cytoplasm] <-> 4-aminobenzoate [mitochondria] | several | - | - | -
4-aminobutyrate transport | gamma-aminobutyrate [cytoplasm] <-> gamma-aminobutyrate [mitochondria] | several | - | - | -
4-hydroxy-2-oxoglutarate transport | 4-hydroxy-2-oxoglutarate [cytoplasm] <-> 4-hydroxy-2-oxoglutarate [mitochondria] | several | - | - | -
4-hydroxybenzoate transport | 4-hydroxybenzoate [cytoplasm] <-> 4-hydroxybenzoate [mitochondria] | several | - | - | -
5-aminolevulinate transport | 5-aminolevulinate [cytoplasm] <-> 5-aminolevulinate [mitochondria] | several | - | - | -
acetaldehyde transport | acetaldehyde [mitochondria] <-> acetaldehyde [cytoplasm] | several | - | - | -
adenine transport | adenine [cytoplasm] <-> adenine [mitochondria] | several | - | - | -
adenosine 3',5'-bisphosphate transport | adenosine 3',5'-bismonophosphate [cytoplasm] <-> adenosine 3',5'-bismonophosphate [mitochondria] | several | - | - | -
asparagine transport | L-asparagine [cytoplasm] -> L-asparagine [mitochondria] | several | - | - | -
CO2 transport | CO2 [cytoplasm] <-> CO2 [mitochondria] | several | - | - | -
D-erythrose 4-phosphate transport | D-erythrose 4-phosphate [cytoplasm] <-> D-erythrose 4-phosphate [mitochondria] | several | - | - | -
dhnpt transport | 7,8-dihydroneopterin [cytoplasm] <-> 7,8-dihydroneopterin [mitochondria] | several | - | - | -
dihydrofolate transport | dihydrofolic acid [cytoplasm] <-> dihydrofolic acid [mitochondria] | several | - | - | -
dihydropteroate transport | 7,8-dihydropteroate [cytoplasm] <-> 7,8-dihydropteroate [mitochondria] | several | - | - | -
dihydroxyacetone phosphate transport | dihydroxyacetone phosphate [mitochondria] <-> dihydroxyacetone phosphate [cytoplasm] | several | - | - | -
ethanol transport, mitochondrial | ethanol [cytoplasm] <-> ethanol [mitochondria] | several | - | - | -
farnesyl diphosphate transport | farnesyl diphosphate [cytoplasm] <-> farnesyl diphosphate [mitochondria] | several | - | - | -
formate transport | formate [mitochondria] -> formate [cytoplasm] | several | - | - | -
glycerol-3-phosphate shuttle | glycerol 3-phosphate [cytoplasm] <-> glycerol 3-phosphate [mitochondria] | several | - | - | -
glycine transport | L-glycine [cytoplasm] -> L-glycine [mitochondria] | several | - | - | -
glycoaldehyde transport | glycolaldehyde [cytoplasm] <-> glycolaldehyde [mitochondria] | several | - | - | -
guanine transport | guanine [cytoplasm] <-> guanine [mitochondria] | several | - | - | -
guanosine transport | guanosine [cytoplasm] -> guanosine [mitochondria] | several | - | - | -
L-histidine transport, mitochondrial | L-histidine [cytoplasm] -> L-histidine [mitochondria] | several | - | - | -
hydroxymethylglutaryl-CoA transport | 3-hydroxy-3-methylglutaryl-CoA [cytoplasm] <-> 3-hydroxy-3-methylglutaryl-CoA [mitochondria] | several | - | - | -
indole-3-acetate transport | indole-3-acetate [cytoplasm] <-> indole-3-acetate [mitochondria] | several | - | - | -
isoamyl alcohol transport | isoamylol [cytoplasm] <-> isoamylol [mitochondria] | several | - | - | -
L-alanine transport | L-alanine [mitochondria] -> L-alanine [cytoplasm] | several | - | - | -
L-carnitine transport | (R)-carnitine [mitochondria] -> (R)-carnitine [cytoplasm] | several | - | - | -
L-erythro-4-hydroxyglutamate transport | erythro-4-hydroxy-L-glutamic acid [cytoplasm] <-> erythro-4-hydroxy-L-glutamic acid [mitochondria] | several | - | - | -
L-isoleucine transport | L-isoleucine [mitochondria] -> L-isoleucine [cytoplasm] | several | - | - | -
L-proline transport | L-proline [cytoplasm] <-> L-proline [mitochondria] | several | - | - | -
lysine transport | L-lysine [cytoplasm] -> L-lysine [mitochondria] | several | - | - | -
methionine transport | L-methionine [mitochondria] -> L-methionine [cytoplasm] | several | - | - | -
NH3 transport | ammonium [cytoplasm] <-> ammonium [mitochondria] | several | - | - | -
O-acetylcarnintine transport into mitochondria | O-acetylcarnitine [cytoplasm] -> O-acetylcarnitine [mitochondria] | several | - | - | -
O2 transport | oxygen [cytoplasm] <-> oxygen [mitochondria] | several | - | - | -
panthetheine 4'-phosphate transport | pantetheine 4'-phosphate [cytoplasm] <-> pantetheine 4'-phosphate [mitochondria] | several | - | - | -
phenylalanine transport | L-phenylalanine [cytoplasm] -> L-phenylalanine [mitochondria] | several | - | - | -
protoporphyrinogen IX transport | protoporphyrinogen [cytoplasm] <-> protoporphyrinogen [mitochondria] | several | - | - | -
PRPP transport | PRPP [cytoplasm] <-> PRPP [mitochondria] | several | - | - | -
pyrophosphate transport | diphosphate [cytoplasm] <-> diphosphate [mitochondria] | several | - | - | -
quinolinate transport | quinolinate [cytoplasm] <-> quinolinate [mitochondria] | several | - | - | -
riboflavin transport | riboflavin [cytoplasm] -> riboflavin [mitochondria] | several | - | - | -
S-adenosyl-L-homocysteine transport | S-adenosyl-L-homocysteine [cytoplasm] <-> S-adenosyl-L-homocysteine [mitochondria] | several | - | - | -
serine transport | L-serine [cytoplasm] -> L-serine [mitochondria] | several | - | - | -
threonine transport | L-threonine [cytoplasm] -> L-threonine [mitochondria] | several | - | - | -
tryptophan transport | L-tryptophan [cytoplasm] -> L-tryptophan [mitochondria] | several | - | - | -
tyrosine transport | L-tyrosine [cytoplasm] -> L-tyrosine [mitochondria] | several | - | - | -
valine transport | L-valine [cytoplasm] <-> L-valine [mitochondria] | several | - | - | -
water diffusion | H2O [cytoplasm] <-> H2O [mitochondria] | several | - | - | -
heme a transport | heme a [mitochondria] <-> heme a [cytoplasm] | several | - | - | -
Acetoacetate transport | acetoacetate [cytoplasm] <-> acetoacetate [mitochondria] | several | - | - | -
Propanoate:CoA transport | propionyl-CoA [cytoplasm] <-> propionyl-CoA [mitochondria] | several | - | - | -
Propanoyl-CoA transport | propionyl-CoA [mitochondria] <-> Propanoyl-CoA [cytoplasm] | several | - | - | -
fatty acyl ACP mitochondrial transport | Octanoyl [cytoplasm] <-> octanoyl-ACP [mitochondria] | several | - | - | -
fatty acyl ACP mitochondrial transport | Decanoyl [cytoplasm] <-> Decanoyl [mitochondria] | several | - | - | -
fatty acyl ACP mitochondrial transport | Dodecanoyl [cytoplasm] <-> Dodecanoyl [mitochondria] | several | - | - | -
fatty acyl ACP mitochondrial transport | Myristoyl [cytoplasm] <-> Myristoyl [mitochondria] | several | - | - | -
fatty acyl ACP mitochondrial transport | cis tetradec 7 enoyl acyl carrier protein n [cytoplasm] <-> cis tetradec 7 enoyl acyl carrier protein n [mitochondria] | several | - | - | -
fatty acyl ACP mitochondrial transport | Palmitoyl [cytoplasm] <-> Palmitoyl [mitochondria] | several | - | - | -
fatty acyl ACP mitochondrial transport | cis hexadec 9 enoyl acyl carrier protein n [cytoplasm] <-> cis hexadec 9 enoyl acyl carrier protein n [mitochondria] | several | - | - | -
fatty acyl ACP mitochondrial transport | Octadecanoyl [cytoplasm] <-> Octadecanoyl [mitochondria] | several | - | - | -
fatty acyl ACP mitochondrial transport | cis octadec 11 enoyl acyl carrier protein [cytoplasm] <-> cis octadec 11 enoyl acyl carrier protein [mitochondria] | several | - | - | -
fatty acyl ACP mitochondrial transport | Octadecynoyl [cytoplasm] <-> Octadecynoyl [mitochondria] | several | - | - | -
Octanoyl_CoA__n_C80CoA Transport | Octanoyl CoA n [cytoplasm] <-> octanoyl-CoA [mitochondrial membrane] | several | - | - | -
Leucine transport | L-leucine [cytoplasm] <-> L-leucine [mitochondria] | several | - | - | -
2-oxoadipate and 2-oxoglutarate transport | (S)-malate [cytoplasm] + 2-oxoadipic acid [mitochondria] <-> 2-oxoadipic acid [cytoplasm] + (S)-malate [mitochondria] | several | - | YALI1_D03221g | -
citrate transport | citrate [cytoplasm] + (S)-malate [mitochondria] <-> citrate [mitochondria] + (S)-malate [cytoplasm] | several | - | YALI1_F33754g | -
AKG transporter, mitochonrial | 2-oxoglutarate [cytoplasm] + citrate [mitochondria] <-> 2-oxoglutarate [mitochondria] + citrate [cytoplasm] | several | - | YALI1_B14382g | -
oxoglutarate/malate exchange | 2-oxoglutarate [mitochondria] + (S)-malate [cytoplasm] -> 2-oxoglutarate [cytoplasm] + (S)-malate [mitochondria] | several | - | YALI1_D03221g | -
citrate transport | phosphoenolpyruvate [mitochondria] + citrate [cytoplasm] <-> phosphoenolpyruvate [cytoplasm] + citrate [mitochondria] | several | - | YALI1_F33754g | -
citrate transport | isocitrate [mitochondria] + citrate [cytoplasm] <-> citrate [mitochondria] + isocitrate [cytoplasm] | several | - | YALI1_F33754g | -
malate transport | phosphate [mitochondria] + (S)-malate [cytoplasm] -> phosphate [cytoplasm] + (S)-malate [mitochondria] | several | - | YALI1_B04831g | -

Subsystem: Transport, mitochondrion